Flavonoid, isoflavonoid, and polyphenol metabolism in Escherichia coli B7A
Subsystem of AGORA2 Escherichia coli B7A, a genome-scale metabolic model of Escherichia coli B7A, version 2.01. It holds 24 reactions and 22 genes.

1. S-Adenosyl-L-methionine:zymosterol C-methyltransferase
   S-Adenosyl-L-methionine + zymosterol <=> S-Adenosyl-L-homocysteine + Fecosterol + H+  (cytosol)
   Genes: WP_000816232.1 or L960_RS20580

2. S-Adenosyl-L-methionine: Cycloartenol Methyltransferase
   S-Adenosyl-L-methionine + Cycloartenol <=> 24-Methylenecycloartanol + S-Adenosyl-L-homocysteine + H+  (cytosol)
   Genes: L960_RS20580 or WP_000816232.1

3. S-adenosyl-L-methionine:16-methoxy-2,3-dihydro-3-hydroxytabersonine N-methyltransferase
   16-Methoxy-2,3-dihydro-3-hydroxytabersonine + S-Adenosyl-L-methionine <=> S-Adenosyl-L-homocysteine + Deacetoxyvindoline + H+  (cytosol)
   Genes: WP_000805455.1 or L960_RS11125

4. S-Adenosyl-L-methionine:5,7,4-trihydroxyflavone 4-O-methyltransferase
   S-Adenosyl-L-methionine + Apigenin <=> Acacetin + S-Adenosyl-L-homocysteine + H+  (cytosol)
   Genes: WP_000098911.1 or L960_RS04765

5. malonyl-CoA:4-coumaroyl-CoA malonyltransferase (cyclizing, reducing)
   4-coumaroyl-CoA(4-) + 4 H+ + 3 Malonyl-CoA + NADPH <=> 3 CO2 + 4 CoA + H2O + Isoliquiritigenin + NADP+  (cytosol)
   Genes: WP_001296753.1

6. hydroxycinnamoyl-CoA:anthocyanidin 3,5-diglucoside 5-O-glucoside-6-O-hydroxycinnamoyltransferase
   Caffeoyl-CoA + Pelargonidin 3,5-di-beta-D-glucoside <=> CoA + H+ + Pelargonidin 3-glucoside 5-caffeoylglucoside  (cytosol)
   Genes: L960_RS15520

7. hydroxycinnamoyl-CoA:anthocyanidin 3,5-diglucoside 5-O-glucoside-6-O-hydroxycinnamoyltransferase
   Caffeoyl-CoA + Delphinidin 3,5-diglucoside <=> CoA + Delphinidin 3-glucoside 5-caffoyl-glucoside + H+  (cytosol)
   Genes: L960_RS15520

8. hydroxycinnamoyl-CoA:anthocyanidin 3,5-diglucoside 5-O-glucoside-6-O-hydroxycinnamoyltransferase
   4-coumaroyl-CoA(4-) + Pelargonidin 3,5-di-beta-D-glucoside <=> Pelargonidin 3-O-beta-D-glucoside 5-O-(6-coumaroyl-beta-D-glucoside) + CoA  (cytosol)
   Genes: L960_RS15520

9. hydroxycinnamoyl-CoA:anthocyanidin 3,5-diglucoside 5-O-glucoside-6-O-hydroxycinnamoyltransferase
   4-coumaroyl-CoA(4-) + Delphinidin 3,5-diglucoside <=> Delphinidin 3-O-beta-D-glucoside 5-O-(6-coumaroyl-beta-D-glucoside) + CoA  (cytosol)
   Genes: L960_RS15520

10. hydroxycinnamoyl-CoA:anthocyanidin 3,5-diglucoside 5-O-glucoside-6-O-hydroxycinnamoyltransferase
   Caffeoyl-CoA + Cyanin <=> Cyanidin 3-glucoside 5-caffeoylglucoside + CoA + H+  (cytosol)
   Genes: L960_RS15520

11. hydroxycinnamoyl-CoA:anthocyanidin 3,5-diglucoside 5-O-glucoside-6-O-hydroxycinnamoyltransferase
   4-coumaroyl-CoA(4-) + Cyanin <=> Cyanidin 3-O-beta-D-glucoside 5-O-(6-coumaroyl-beta-D-glucoside) + CoA  (cytosol)
   Genes: L960_RS15520

12. Kievitone-hydrate hydro-lyase
   Kievitone hydrate <=> H2O + Kievitone  (cytosol)
   Genes: L960_RS02710

13. 4-Methylumbelliferyl-acetate acylhydrolase
   4-Methylumbelliferyl acetate + H2O <=> Acetate + H+ + Hymecromone  (cytosol)
   Genes: L960_RS09175 or WP_000801846.1

14. Malonyl-CoA:anthranilate N-malonyltransferase
   anthranilate + Malonyl-CoA <=> CoA + N-Malonylanthranilate  (cytosol)
   Genes: WP_001186650.1 or L960_RS10970

15. (R)-mandelate:NAD+ 2-oxidoreductase
   NAD+ + (R)-Mandelate <=> Benzoylformate + H+ + NADH  (cytosol)
   Genes: WP_000799956.1 or L960_RS17265 or WP_001289165.1

16. quercetin:oxygen 2,3-oxidoreductase (decyclizing)
   O2 + Quercetin <=> 2-Protocatechoylphloroglucinolcarboxylate + carbon monoxide  (cytosol)
   Genes: WP_000639811.1

17. (R)-(+)-Citronellal:NAD+ Oxidoreductase
   H2O + NAD+ + (R)-(+)-Citronellal <=> Citronellate + 2 H+ + NADH  (cytosol)
   Genes: WP_000799956.1 or L960_RS17265 or WP_001289165.1

18. (S)-(-)-Citronellal:NAD+ Oxidoreductase
   H2O + NAD+ + (S)-3,7-Dimethyloct-6-enal <=> Citronellate + 2 H+ + NADH  (cytosol)
   Genes: WP_000799956.1 or WP_001289165.1 or L960_RS17265

19. (S)-Tetrahydroberberine:oxigen oxidoreductase
   H+ + 2 O2 + (S)-Tetrahydroberberine => Berberine + 2 Hydrogen peroxide  (cytosol)
   Genes: WP_001295352.1

20. (S)-Tetrahydrocolumbamine:oxigen oxidoreductase
   H+ + Isocorypalmine + 2 O2 => Columbamine + 2 Hydrogen peroxide  (cytosol)
   Genes: WP_001295352.1

21. thiomorpholine-3-carboxylate:NADP+ 5,6-oxidoreductase
   NADP+ + Thiomorpholine 3-carboxylate <=> 3,4-Dehydrothiomorpholine-3-carboxylate + H+ + NADPH  (cytosol)
   Genes: WP_001028096.1 or L960_RS00320

22. thiomorpholine-3-carboxylate:NAD+ 5,6-oxidoreductase
   NAD+ + Thiomorpholine 3-carboxylate <=> 3,4-Dehydrothiomorpholine-3-carboxylate + H+ + NADH  (cytosol)
   Genes: L960_RS00320 or WP_001028096.1

23. violaxanthin-neoxanthin isomerase (epoxide-opening)
   Violaxanthin <=> Neoxanthin  (cytosol)
   Genes: L960_RS07935 or L960_RS11885

24. violaxanthin-neoxanthin isomerase (epoxide-opening)
   9-cis-Neoxanthin <=> 9-cis-Violaxanthin  (cytosol)
   Genes: L960_RS11885 or L960_RS07935